galactolipid synthesis, prokaryotic pathway in an organism or community that the file does not name
Subsystem of Model Exported from COBRA Toolbox (emilpaulitz/PCM), a genome-scale metabolic model of an organism or community that the file does not name. It holds 37 reactions and 4 genes.

reaction | equation | compartment | EC | gene rule | PMID
MGDGS_h1: monogalactosyldiacylglycerol synthase | UDP-alpha-D-galactose [chloroplast] + [GL0201] DG(16:0/16:0) [chloroplastMembrane] + 0.447846 prot_standard [chloroplast] => Uridine diphosphate [chloroplast] + H+, proton [chloroplast] + [GL0501] MGDG(16:0/16:0) [chloroplastMembrane] | several | 2.4.1.46 | - | -
FAD5_h1: palmitoyl-(glycerolipid) 7-desaturase | O2, oxygen [chloroplast] + 2 H+, proton [chloroplast] + 2 Reduced ferredoxin [chloroplast] + [GL0501] MGDG(16:0/16:0) [chloroplastMembrane] + 58.6095 prot_G00798 [chloroplast] => 2 H2O, water [chloroplast] + 2 Oxidized ferredoxin [chloroplast] + [GL0501] MGDG(16:0/16:1(7Z)) [chloroplastMembrane] | several | 1.14.19.42 | ATYo_0_3G24950 | -
FAD5_h2: palmitoyl-(glycerolipid) 7-desaturase | O2, oxygen [chloroplast] + 2 H+, proton [chloroplast] + 2 Reduced ferredoxin [chloroplast] + [GL0501] MGDG(16:0/16:1(7Z)) [chloroplastMembrane] + 58.6095 prot_G00798 [chloroplast] => 2 H2O, water [chloroplast] + 2 Oxidized ferredoxin [chloroplast] + [GL0501] MGDG(16:1(7Z)/16:1(7Z)) [chloroplastMembrane] | several | 1.14.19.42 | ATYo_0_3G24950 | -
FAD6_h1: omega-6 fatty acid desaturase, chloroplastic | O2, oxygen [chloroplast] + 2 H+, proton [chloroplast] + 2 Reduced ferredoxin [chloroplast] + [GL0501] MGDG(16:1(7Z)/16:1(7Z)) [chloroplastMembrane] + 91.6688 prot_G01097 [chloroplast] => 2 H2O, water [chloroplast] + 2 Oxidized ferredoxin [chloroplast] + [GL0501] MGDG(16:1(7Z)/16:2(7Z,10Z)) [chloroplastMembrane] | several | 1.14.19.23 | ATYo_0_4G38360 | -
FAD6_h2: omega-6 fatty acid desaturase, chloroplastic | O2, oxygen [chloroplast] + 2 H+, proton [chloroplast] + 2 Reduced ferredoxin [chloroplast] + [GL0501] MGDG(16:1(7Z)/16:2(7Z,10Z)) [chloroplastMembrane] + 91.6688 prot_G01097 [chloroplast] => 2 H2O, water [chloroplast] + 2 Oxidized ferredoxin [chloroplast] + [GL0501] MGDG(16:2(7Z,10Z)/16:2(7Z,10Z)) [chloroplastMembrane] | several | 1.14.19.23 | ATYo_0_4G38360 | -
FAD7_8_h1_EXP_1: sn-2 acyl-lipid omega-3 desaturase, chloroplastic | O2, oxygen [chloroplast] + 2 H+, proton [chloroplast] + 2 Reduced ferredoxin [chloroplast] + [GL0501] MGDG(16:2(7Z,10Z)/16:2(7Z,10Z)) [chloroplastMembrane] + 70.4346 prot_G00673 [chloroplast] => 2 H2O, water [chloroplast] + 2 Oxidized ferredoxin [chloroplast] + [GL0501] MGDG(16:2(7Z,10Z)/16:3(7Z,10Z,13Z)) [chloroplastMembrane] | several | 1.14.19.35 | ATYo_0_3G20060 | -
FAD7_8_h1_EXP_2: sn-2 acyl-lipid omega-3 desaturase, chloroplastic | O2, oxygen [chloroplast] + 2 H+, proton [chloroplast] + 2 Reduced ferredoxin [chloroplast] + [GL0501] MGDG(16:2(7Z,10Z)/16:2(7Z,10Z)) [chloroplastMembrane] + 69.0637 prot_G01254 [chloroplast] => 2 H2O, water [chloroplast] + 2 Oxidized ferredoxin [chloroplast] + [GL0501] MGDG(16:2(7Z,10Z)/16:3(7Z,10Z,13Z)) [chloroplastMembrane] | several | 1.14.19.35 | ATYo_0_5G14280 | -
FAD6_h7: omega-6 fatty acid desaturase, chloroplastic | O2, oxygen [chloroplast] + 2 H+, proton [chloroplast] + 2 Reduced ferredoxin [chloroplast] + [GL0501] MGDG(16:0/16:1(7Z)) [chloroplastMembrane] + 91.6688 prot_G01097 [chloroplast] => 2 H2O, water [chloroplast] + 2 Oxidized ferredoxin [chloroplast] + [GL0501] MGDG(16:0/16:2(7Z,10Z)) [chloroplastMembrane] | several | 1.14.19.23 | ATYo_0_4G38360 | -
FAD7_8_h2_EXP_1: sn-2 acyl-lipid omega-3 desaturase, chloroplastic | O2, oxygen [chloroplast] + 2 H+, proton [chloroplast] + 2 Reduced ferredoxin [chloroplast] + [GL0501] MGDG(16:0/16:2(7Z,10Z)) [chloroplastMembrane] + 70.4346 prot_G00673 [chloroplast] => 2 H2O, water [chloroplast] + 2 Oxidized ferredoxin [chloroplast] + [GL0501] MGDG(16:0/16:3(7Z,10Z,13Z)) [chloroplastMembrane] | several | 1.14.19.35 | ATYo_0_3G20060 | -
FAD7_8_h2_EXP_2: sn-2 acyl-lipid omega-3 desaturase, chloroplastic | O2, oxygen [chloroplast] + 2 H+, proton [chloroplast] + 2 Reduced ferredoxin [chloroplast] + [GL0501] MGDG(16:0/16:2(7Z,10Z)) [chloroplastMembrane] + 69.0637 prot_G01254 [chloroplast] => 2 H2O, water [chloroplast] + 2 Oxidized ferredoxin [chloroplast] + [GL0501] MGDG(16:0/16:3(7Z,10Z,13Z)) [chloroplastMembrane] | several | 1.14.19.35 | ATYo_0_5G14280 | -
FAD5_h3: palmitoyl-(glycerolipid) 7-desaturase | O2, oxygen [chloroplast] + 2 H+, proton [chloroplast] + 2 Reduced ferredoxin [chloroplast] + [GL0501] MGDG(18:1(9Z)/16:0), prokaryotic [chloroplastMembrane] + 58.6095 prot_G00798 [chloroplast] => 2 H2O, water [chloroplast] + 2 Oxidized ferredoxin [chloroplast] + [GL0501] MGDG(18:1(9Z)/16:1(7Z)), prokaryotic [chloroplastMembrane] | several | 1.14.19.42 | ATYo_0_3G24950 | -
FAD6_h3: omega-6 fatty acid desaturase, chloroplastic | O2, oxygen [chloroplast] + 2 H+, proton [chloroplast] + 2 Reduced ferredoxin [chloroplast] + [GL0501] MGDG(18:1(9Z)/16:1(7Z)), prokaryotic [chloroplastMembrane] + 91.6688 prot_G01097 [chloroplast] => 2 H2O, water [chloroplast] + 2 Oxidized ferredoxin [chloroplast] + [GL0501] MGDG(18:2(9Z,12Z)/16:1(7Z)), prokaryotic [chloroplastMembrane] | several | 1.14.19.23 | ATYo_0_4G38360 | -
FAD6_h5: omega-6 fatty acid desaturase, chloroplastic | O2, oxygen [chloroplast] + 2 H+, proton [chloroplast] + 2 Reduced ferredoxin [chloroplast] + [GL0501] MGDG(18:2(9Z,12Z)/16:1(7Z)), prokaryotic [chloroplastMembrane] + 91.6688 prot_G01097 [chloroplast] => 2 H2O, water [chloroplast] + 2 Oxidized ferredoxin [chloroplast] + [GL0501] MGDG(18:2(9Z,12Z)/16:2(7Z,10Z)), prokaryotic [chloroplastMembrane] | several | 1.14.19.23 | ATYo_0_4G38360 | -
FAD7_8_h3_EXP_1: sn-2 acyl-lipid omega-3 desaturase, chloroplastic | O2, oxygen [chloroplast] + 2 H+, proton [chloroplast] + 2 Reduced ferredoxin [chloroplast] + [GL0501] MGDG(18:2(9Z,12Z)/16:2(7Z,10Z)), prokaryotic [chloroplastMembrane] + 70.4346 prot_G00673 [chloroplast] => 2 H2O, water [chloroplast] + 2 Oxidized ferredoxin [chloroplast] + [GL0501] MGDG(18:2(9Z,12Z)/16:3(7Z,10Z,13Z)), prokaryotic [chloroplastMembrane] | several | 1.14.19.35 | ATYo_0_3G20060 | -
FAD7_8_h5_EXP_1: sn-2 acyl-lipid omega-3 desaturase, chloroplastic | O2, oxygen [chloroplast] + 2 H+, proton [chloroplast] + 2 Reduced ferredoxin [chloroplast] + [GL0501] MGDG(18:2(9Z,12Z)/16:3(7Z,10Z,13Z)), prokaryotic [chloroplastMembrane] + 70.4346 prot_G00673 [chloroplast] => 2 H2O, water [chloroplast] + 2 Oxidized ferredoxin [chloroplast] + [GL0501] MGDG(18:3(9Z,12Z,15Z)/16:3(7Z,10Z,13Z)), prokaryotic [chloroplastMembrane] | several | 1.14.19.35 | ATYo_0_3G20060 | -
FAD7_8_h5_EXP_2: sn-2 acyl-lipid omega-3 desaturase, chloroplastic | O2, oxygen [chloroplast] + 2 H+, proton [chloroplast] + 2 Reduced ferredoxin [chloroplast] + [GL0501] MGDG(18:2(9Z,12Z)/16:3(7Z,10Z,13Z)), prokaryotic [chloroplastMembrane] + 69.0637 prot_G01254 [chloroplast] => 2 H2O, water [chloroplast] + 2 Oxidized ferredoxin [chloroplast] + [GL0501] MGDG(18:3(9Z,12Z,15Z)/16:3(7Z,10Z,13Z)), prokaryotic [chloroplastMembrane] | several | 1.14.19.35 | ATYo_0_5G14280 | -
FAD7_8_h3_EXP_2: sn-2 acyl-lipid omega-3 desaturase, chloroplastic | O2, oxygen [chloroplast] + 2 H+, proton [chloroplast] + 2 Reduced ferredoxin [chloroplast] + [GL0501] MGDG(18:2(9Z,12Z)/16:2(7Z,10Z)), prokaryotic [chloroplastMembrane] + 69.0637 prot_G01254 [chloroplast] => 2 H2O, water [chloroplast] + 2 Oxidized ferredoxin [chloroplast] + [GL0501] MGDG(18:2(9Z,12Z)/16:3(7Z,10Z,13Z)), prokaryotic [chloroplastMembrane] | several | 1.14.19.35 | ATYo_0_5G14280 | -
FAD7_8_h4_EXP_1: sn-2 acyl-lipid omega-3 desaturase, chloroplastic | O2, oxygen [chloroplast] + 2 H+, proton [chloroplast] + 2 Reduced ferredoxin [chloroplast] + [GL0501] MGDG(18:2(9Z,12Z)/16:2(7Z,10Z)), prokaryotic [chloroplastMembrane] + 70.4346 prot_G00673 [chloroplast] => 2 H2O, water [chloroplast] + 2 Oxidized ferredoxin [chloroplast] + [GL0501] MGDG(18:3(9Z,12Z,15Z)/16:2(7Z,10Z)), prokaryotic [chloroplastMembrane] | several | 1.14.19.35 | ATYo_0_3G20060 | -
FAD7_8_h6_EXP_1: sn-2 acyl-lipid omega-3 desaturase, chloroplastic | O2, oxygen [chloroplast] + 2 H+, proton [chloroplast] + 2 Reduced ferredoxin [chloroplast] + [GL0501] MGDG(18:3(9Z,12Z,15Z)/16:2(7Z,10Z)), prokaryotic [chloroplastMembrane] + 70.4346 prot_G00673 [chloroplast] => 2 H2O, water [chloroplast] + 2 Oxidized ferredoxin [chloroplast] + [GL0501] MGDG(18:3(9Z,12Z,15Z)/16:3(7Z,10Z,13Z)), prokaryotic [chloroplastMembrane] | several | 1.14.19.35 | ATYo_0_3G20060 | -
FAD7_8_h6_EXP_2: sn-2 acyl-lipid omega-3 desaturase, chloroplastic | O2, oxygen [chloroplast] + 2 H+, proton [chloroplast] + 2 Reduced ferredoxin [chloroplast] + [GL0501] MGDG(18:3(9Z,12Z,15Z)/16:2(7Z,10Z)), prokaryotic [chloroplastMembrane] + 69.0637 prot_G01254 [chloroplast] => 2 H2O, water [chloroplast] + 2 Oxidized ferredoxin [chloroplast] + [GL0501] MGDG(18:3(9Z,12Z,15Z)/16:3(7Z,10Z,13Z)), prokaryotic [chloroplastMembrane] | several | 1.14.19.35 | ATYo_0_5G14280 | -
FAD7_8_h4_EXP_2: sn-2 acyl-lipid omega-3 desaturase, chloroplastic | O2, oxygen [chloroplast] + 2 H+, proton [chloroplast] + 2 Reduced ferredoxin [chloroplast] + [GL0501] MGDG(18:2(9Z,12Z)/16:2(7Z,10Z)), prokaryotic [chloroplastMembrane] + 69.0637 prot_G01254 [chloroplast] => 2 H2O, water [chloroplast] + 2 Oxidized ferredoxin [chloroplast] + [GL0501] MGDG(18:3(9Z,12Z,15Z)/16:2(7Z,10Z)), prokaryotic [chloroplastMembrane] | several | 1.14.19.35 | ATYo_0_5G14280 | -
FAD6_h4: omega-6 fatty acid desaturase, chloroplastic | O2, oxygen [chloroplast] + 2 H+, proton [chloroplast] + 2 Reduced ferredoxin [chloroplast] + [GL0501] MGDG(18:1(9Z)/16:1(7Z)), prokaryotic [chloroplastMembrane] + 91.6688 prot_G01097 [chloroplast] => 2 H2O, water [chloroplast] + 2 Oxidized ferredoxin [chloroplast] + [GL0501] MGDG(18:1(9Z)/16:2(7Z,10Z)), prokaryotic [chloroplastMembrane] | several | 1.14.19.23 | ATYo_0_4G38360 | -
FAD6_h6: omega-6 fatty acid desaturase, chloroplastic | O2, oxygen [chloroplast] + 2 H+, proton [chloroplast] + 2 Reduced ferredoxin [chloroplast] + [GL0501] MGDG(18:1(9Z)/16:2(7Z,10Z)), prokaryotic [chloroplastMembrane] + 91.6688 prot_G01097 [chloroplast] => 2 H2O, water [chloroplast] + 2 Oxidized ferredoxin [chloroplast] + [GL0501] MGDG(18:2(9Z,12Z)/16:2(7Z,10Z)), prokaryotic [chloroplastMembrane] | several | 1.14.19.23 | ATYo_0_4G38360 | -
FAD6_h10: omega-6 fatty acid desaturase, chloroplastic | O2, oxygen [chloroplast] + 2 H+, proton [chloroplast] + 2 Reduced ferredoxin [chloroplast] + [GL0501] DGDG(18:1(9Z)/16:0), prokaryotic [chloroplastMembrane] + 91.6688 prot_G01097 [chloroplast] => 2 H2O, water [chloroplast] + 2 Oxidized ferredoxin [chloroplast] + [GL0501] DGDG(18:2(9Z,12Z)/16:0), prokaryotic [chloroplastMembrane] | several | 1.14.19.23 | ATYo_0_4G38360 | -
FAD7_8_h8_EXP_1: sn-2 acyl-lipid omega-3 desaturase, chloroplastic | O2, oxygen [chloroplast] + 2 H+, proton [chloroplast] + 2 Reduced ferredoxin [chloroplast] + [GL0501] DGDG(18:2(9Z,12Z)/16:0), prokaryotic [chloroplastMembrane] + 70.4346 prot_G00673 [chloroplast] => 2 H2O, water [chloroplast] + 2 Oxidized ferredoxin [chloroplast] + [GL0501] DGDG(18:3(9Z,12Z,15Z)/16:0), prokaryotic [chloroplastMembrane] | several | 1.14.19.35 | ATYo_0_3G20060 | -
FAD7_8_h8_EXP_2: sn-2 acyl-lipid omega-3 desaturase, chloroplastic | O2, oxygen [chloroplast] + 2 H+, proton [chloroplast] + 2 Reduced ferredoxin [chloroplast] + [GL0501] DGDG(18:2(9Z,12Z)/16:0), prokaryotic [chloroplastMembrane] + 69.0637 prot_G01254 [chloroplast] => 2 H2O, water [chloroplast] + 2 Oxidized ferredoxin [chloroplast] + [GL0501] DGDG(18:3(9Z,12Z,15Z)/16:0), prokaryotic [chloroplastMembrane] | several | 1.14.19.35 | ATYo_0_5G14280 | -
FAD6_h11: omega-6 fatty acid desaturase, chloroplastic | O2, oxygen [chloroplast] + 2 H+, proton [chloroplast] + 2 Reduced ferredoxin [chloroplast] + [GL0501] DGDG(18:1(9Z)/16:2(7Z,10Z)), prokaryotic [chloroplastMembrane] + 91.6688 prot_G01097 [chloroplast] => 2 H2O, water [chloroplast] + 2 Oxidized ferredoxin [chloroplast] + [GL0501] DGDG(18:2(9Z,12Z)/16:2(7Z,10Z)), prokaryotic [chloroplastMembrane] | several | 1.14.19.23 | ATYo_0_4G38360 | -
FAD7_8_h9_EXP_1: sn-2 acyl-lipid omega-3 desaturase, chloroplastic | O2, oxygen [chloroplast] + 2 H+, proton [chloroplast] + 2 Reduced ferredoxin [chloroplast] + [GL0501] DGDG(18:2(9Z,12Z)/16:2(7Z,10Z)), prokaryotic [chloroplastMembrane] + 70.4346 prot_G00673 [chloroplast] => 2 H2O, water [chloroplast] + 2 Oxidized ferredoxin [chloroplast] + [GL0501] DGDG(18:3(9Z,12Z,15Z)/16:2(7Z,10Z)), prokaryotic [chloroplastMembrane] | several | 1.14.19.35 | ATYo_0_3G20060 | -
FAD7_8_h9_EXP_2: sn-2 acyl-lipid omega-3 desaturase, chloroplastic | O2, oxygen [chloroplast] + 2 H+, proton [chloroplast] + 2 Reduced ferredoxin [chloroplast] + [GL0501] DGDG(18:2(9Z,12Z)/16:2(7Z,10Z)), prokaryotic [chloroplastMembrane] + 69.0637 prot_G01254 [chloroplast] => 2 H2O, water [chloroplast] + 2 Oxidized ferredoxin [chloroplast] + [GL0501] DGDG(18:3(9Z,12Z,15Z)/16:2(7Z,10Z)), prokaryotic [chloroplastMembrane] | several | 1.14.19.35 | ATYo_0_5G14280 | -
FAD6_h8: omega-6 fatty acid desaturase, chloroplastic | O2, oxygen [chloroplast] + 2 H+, proton [chloroplast] + 2 Reduced ferredoxin [chloroplast] + [GL0501] DGDG(16:1(7Z)/16:1(7Z)) [chloroplastMembrane] + 91.6688 prot_G01097 [chloroplast] => 2 H2O, water [chloroplast] + 2 Oxidized ferredoxin [chloroplast] + [GL0501] DGDG(16:1(7Z)_16:2(7Z,10Z)) [chloroplastMembrane] | several | 1.14.19.23 | ATYo_0_4G38360 | -
FAD6_h9: omega-6 fatty acid desaturase, chloroplastic | O2, oxygen [chloroplast] + 2 H+, proton [chloroplast] + 2 Reduced ferredoxin [chloroplast] + [GL0501] DGDG(16:1(7Z)_16:2(7Z,10Z)) [chloroplastMembrane] + 91.6688 prot_G01097 [chloroplast] => 2 H2O, water [chloroplast] + 2 Oxidized ferredoxin [chloroplast] + [GL0501] DGDG(16:2(7Z,10Z)/16:2(7Z,10Z)) [chloroplastMembrane] | several | 1.14.19.23 | ATYo_0_4G38360 | -
FAD7_8_h7_EXP_1: sn-2 acyl-lipid omega-3 desaturase, chloroplastic | O2, oxygen [chloroplast] + 2 H+, proton [chloroplast] + 2 Reduced ferredoxin [chloroplast] + [GL0501] DGDG(16:2(7Z,10Z)/16:2(7Z,10Z)) [chloroplastMembrane] + 70.4346 prot_G00673 [chloroplast] => 2 H2O, water [chloroplast] + 2 Oxidized ferredoxin [chloroplast] + [GL0501] DGDG(16:2(7Z,10Z)/16:3(7Z,10Z,13Z)) [chloroplastMembrane] | several | 1.14.19.35 | ATYo_0_3G20060 | -
FAD7_8_h7_EXP_2: sn-2 acyl-lipid omega-3 desaturase, chloroplastic | O2, oxygen [chloroplast] + 2 H+, proton [chloroplast] + 2 Reduced ferredoxin [chloroplast] + [GL0501] DGDG(16:2(7Z,10Z)/16:2(7Z,10Z)) [chloroplastMembrane] + 69.0637 prot_G01254 [chloroplast] => 2 H2O, water [chloroplast] + 2 Oxidized ferredoxin [chloroplast] + [GL0501] DGDG(16:2(7Z,10Z)/16:3(7Z,10Z,13Z)) [chloroplastMembrane] | several | 1.14.19.35 | ATYo_0_5G14280 | -
FAD7_8_h10_EXP_1: sn-2 acyl-lipid omega-3 desaturase, chloroplastic | O2, oxygen [chloroplast] + 2 H+, proton [chloroplast] + 2 Reduced ferredoxin [chloroplast] + [GL0501] DGDG(18:2(9Z,12Z)/16:3(7Z,10Z,13Z)), prokaryotic [chloroplastMembrane] + 70.4346 prot_G00673 [chloroplast] => 2 H2O, water [chloroplast] + 2 Oxidized ferredoxin [chloroplast] + [GL0501] DGDG(18:3(9Z,12Z,15Z)/16:3(7Z,10Z,13Z)), prokaryotic [chloroplastMembrane] | several | 1.14.19.35 | ATYo_0_3G20060 | -
FAD7_8_h10_EXP_2: sn-2 acyl-lipid omega-3 desaturase, chloroplastic | O2, oxygen [chloroplast] + 2 H+, proton [chloroplast] + 2 Reduced ferredoxin [chloroplast] + [GL0501] DGDG(18:2(9Z,12Z)/16:3(7Z,10Z,13Z)), prokaryotic [chloroplastMembrane] + 69.0637 prot_G01254 [chloroplast] => 2 H2O, water [chloroplast] + 2 Oxidized ferredoxin [chloroplast] + [GL0501] DGDG(18:3(9Z,12Z,15Z)/16:3(7Z,10Z,13Z)), prokaryotic [chloroplastMembrane] | several | 1.14.19.35 | ATYo_0_5G14280 | -
DGDGS_h1: digalactosyldiacylglycerol synthase | UDP-alpha-D-galactose [chloroplast] + [GL0501] MGDG(16:0/16:0) [chloroplastMembrane] + 0.447846 prot_standard [chloroplast] => Uridine diphosphate [chloroplast] + H+, proton [chloroplast] + [GL0501] DGDG(16:0/16:0) [chloroplastMembrane] | several | 2.4.1.241 | - | -
MGDGS_h2: monogalactosyldiacylglycerol synthase | UDP-alpha-D-galactose [chloroplast] + [GL0201] DG(18:1(9Z)/16:0), prokaryotic [chloroplastMembrane] + 0.447846 prot_standard [chloroplast] => Uridine diphosphate [chloroplast] + H+, proton [chloroplast] + [GL0501] MGDG(18:1(9Z)/16:0), prokaryotic [chloroplastMembrane] | several | 2.4.1.46 | - | -